Path2Models BMID000000142358: Nitrotoluene degradation
Organism: Desulfocapsa sulfexigens (strain DSM 10523 / SB164P1)
2 reactions and 6 genes.
The model assigns no subsystems; reactions are grouped by the KEGG pathway of their KEGG reaction, so a group may be only a fragment of its pathway. Arrows are two-way because the pipeline did not curate directions.

- 2,4,6-triaminotoluene <-> 2,4-Diamino-6-hydroxylaminotoluene in the intracellular. R08035 (EC 1.8.99.3), encoded by UWK_01633 or UWK_01634.
- 2,4-Diamino-6-nitrotoluene <-> 2,4-Diamino-6-hydroxylaminotoluene in the intracellular. R08034 (EC 1.12.7.2, 1.12.99.6, 1.2.7.1, 1.2.7.4, 1.2.99.2, 2.1.1.245), encoded by UWK_01293 or UWK_03164 or UWK_01156 or UWK_01157.

Genes: UWK_01633, UWK_01634, UWK_01293, UWK_03164, UWK_01156, UWK_01157